Inositol phosphate metabolism in an organism or community that the file does not name
Subsystem of allOutput (diCenzo-GC/S_meliloti_pSymA_swapping), a genome-scale metabolic model of an organism or community that the file does not name. It holds 6 reactions and 9 genes.
The model file names no subsystems; reactions are grouped by the subsystem or pathway that their identifiers have in BiGG, VMH, KEGG or MetaCyc, so a group may be only a fragment of its pathway.

1. 5-Dehydro-2-deoxy-D-glyconate-6-phosphate (rxn01176_c0), EC 4.1.2.29
   DKHP <-> Glycerone-phosphate + 3-Oxopropanoate  (cytosol)
   Genes: unknown gene

2. myo-Inositol 1-phosphate phosphahydrolase (rxn00881_c0), EC 3.1.3.25
   H2O + Inositol 1-phosphate -> H+ + Phosphate + L-Inositol  (cytosol)
   Genes: Annotated_BL225C.CDS.9742 or Annotated_BL225C.CDS.13023 or Annotated_BL225C.CDS.13215 or Annotated_BL225C.CDS.6572

3. myo-Inositol 4-phosphate phosphahydrolase (rxn00882_c0), EC 3.1.3.25
   H2O + Inositol 4-phosphate -> H+ + Phosphate + L-Inositol  (cytosol)
   Genes: Annotated_BL225C.CDS.9742 or Annotated_BL225C.CDS.13023 or Annotated_BL225C.CDS.13215 or Annotated_BL225C.CDS.6572

4. 2,4,6/3,5-Pentahydroxycyclohexanone hydro-lyase (rxn02007_c0), EC 4.2.1.44
   2-Inosose -> H2O + DKDI  (cytosol)
   Genes: Annotated_BL225C.CDS.10593 or (Annotated_BL225C.CDS.11387 or Annotated_BL225C.CDS.11449)

5. rxn12147 (rxn12147_c0), EC 3.7.1.-, 3.7.1.22
   H2O + DKDI -> H+ + 5-Deoxy glucuronic acid  (cytosol)
   Genes: Annotated_BL225C.CDS.10594

6. rxn12146 (rxn12146_c0), EC 5.3.1.-
   5-Deoxy glucuronic acid <-> DKH  (cytosol)
   Genes: Annotated_BL225C.CDS.10592

Genes: Annotated_BL225C.CDS.9742, Annotated_BL225C.CDS.13023, Annotated_BL225C.CDS.13215, Annotated_BL225C.CDS.6572, Annotated_BL225C.CDS.10593, Annotated_BL225C.CDS.11387, Annotated_BL225C.CDS.11449, Annotated_BL225C.CDS.10592, Annotated_BL225C.CDS.10594